L_lactis_3A (DriesClose/Validation-PaRMMoSaHN): Entner-Doudoroff shunt
Organism: an organism or community that the file does not name
5 reactions and 3 genes.

reaction | equation | compartment | EC | gene rule | PMID
rxn01477_c0: 6-Phospho-D-gluconate hydro-lyase(2-dehydro-3-deoxy-6-phospho-D-gluconate-forming) | 6-Phospho-D-gluconate → H2O + 2-Keto-3-deoxy-6-phosphogluconate | cytosol | 4.2.1.12 | EABAIN_06470 | -
rxn03884_c0: 2-dehydro-3-deoxy-D-gluconate-6-phosphate D-glyceraldehyde-3-phosphate-lyase | 2-Keto-3-deoxy-6-phosphogluconate ⇌ Pyruvate + Glyceraldehyde3-phosphate | cytosol | 4.1.2.55, 4.1.2.14 | EABAIN_08780 | -
rxn00783_c0: 2-dehydro-3-deoxy-D-galactonate-6-phosphate D-glyceraldehyde-3-phosphate-lyase (pyruvate-forming) | 2-Dehydro-3-deoxy-D-galactonate 6-phosphate ⇌ Pyruvate + Glyceraldehyde3-phosphate | cytosol | 4.1.2.55, 4.1.2.14 | EABAIN_08780 | -
rxn15044_c0: D-4-Hydroxy-2-oxoglutarate glyoxylate-lyase | (2R)-2-hydroxy-4-oxopentanedioate ⇌ Pyruvate + Glyoxalate | cytosol | 4.1.2.55, 4.1.2.14 | EABAIN_03340 or EABAIN_08780 | -
rxn15296_c0: 6-Phospho-D-gluconate hydro-lyase(2-dehydro-3-deoxy-6-phospho-D-gluconate-forming) | 6-Phospho-D-gluconate → H2O + 2-Dehydro-3-deoxy-D-galactonate 6-phosphate | cytosol | 4.2.1.12 | EABAIN_06470 | -